# Nucleotide metabolism - Actinotignum schaalii
KEGG pathway asg01232
Organism: Actinotignum schaalii (Prokaryotes > Bacteria > Actinomycetota > Actinotignum)
The steps and any description are KEGG's general ones. This genome's genes are matched to them by orthology.
Class: Pathway map

[Guanine ribonucleotide biosynthesis, IMP => GDP,GTP (module M00050, partly present)]
Step 1: IMP => Xanthosine 5'-phosphate. IMP + NAD+ + H2O <=> Xanthosine 5'-phosphate + NADH + H+ (R01130, EC 1.1.1.205). Catalysed by IMP dehydrogenase: FB03_03625, FB03_03640.
Step 2: Xanthosine 5'-phosphate => GMP. ATP + Xanthosine 5'-phosphate + Ammonia <=> AMP + Diphosphate + GMP (R01230, EC 6.3.5.2). Catalysed by GMP synthase (glutamine-hydrolysing): guaA (FB03_03555). Alternatively: ATP + Xanthosine 5'-phosphate + L-Glutamine + H2O <=> AMP + Diphosphate + GMP + L-Glutamate (R01231, EC 6.3.5.2). Catalysed by GMP synthase (glutamine-hydrolysing): guaA.
Step 3: GMP <=> GDP. ATP + GMP <=> ADP + GDP (R00332, EC 2.7.4.8). Catalysed by guanylate kinase: FB03_02380.
Step 4: GDP <=> GTP. Reaction R00330. No gene is listed for this step.

[Deoxyribonucleotide biosynthesis, ADP/GDP/CDP/UDP => dATP/dGTP/dCTP/dUTP (module M00053, partly present)]
Step 1: ADP => dADP. dADP + Thioredoxin disulfide + H2O <=> Thioredoxin + ADP (R02017, EC 1.17.4.1). Catalysed by ribonucleoside-diphosphate reductase alpha chain: FB03_07030; ribonucleoside-diphosphate reductase beta chain: FB03_07050, FB03_07435.
Step 2: dADP <=> dATP. Reaction R01137. No gene is listed for this step.
Step 3: New starting compound: GDP => dGDP. dGDP + Thioredoxin disulfide + H2O <=> GDP + Thioredoxin (R02019, EC 1.17.4.1). Catalysed by ribonucleoside-diphosphate reductase alpha chain: FB03_07030; ribonucleoside-diphosphate reductase beta chain: FB03_07050, FB03_07435.
Step 4: dGDP <=> dGTP. Reaction R01857. No gene is listed for this step.
Step 5: New starting compound: CDP => dCDP. dCDP + Thioredoxin disulfide + H2O <=> Thioredoxin + CDP (R02024, EC 1.17.4.1). Catalysed by ribonucleoside-diphosphate reductase alpha chain: FB03_07030; ribonucleoside-diphosphate reductase beta chain: FB03_07050, FB03_07435.
Step 6: dCDP <=> dCTP. Reaction R02326. No gene is listed for this step.
Step 7: New starting compound: UDP <=> dUDP. dUDP + Thioredoxin disulfide + H2O <=> Thioredoxin + UDP (R02018, EC 1.17.4.1). Catalysed by ribonucleoside-diphosphate reductase alpha chain: FB03_07030; ribonucleoside-diphosphate reductase beta chain: FB03_07050, FB03_07435.
Step 8: dUDP <=> dUTP. Reaction R02331. No gene is listed for this step.

[Adenine ribonucleotide biosynthesis, IMP => ADP,ATP (module M00049, partly present)]
Step 1: IMP => N6-(1,2-Dicarboxyethyl)-AMP. GTP + IMP + L-Aspartate <=> GDP + Orthophosphate + N6-(1,2-Dicarboxyethyl)-AMP (R01135, EC 6.3.4.4). Catalysed by adenylosuccinate synthase: FB03_05835.
Step 2: N6-(1,2-Dicarboxyethyl)-AMP => AMP. N6-(1,2-Dicarboxyethyl)-AMP <=> Fumarate + AMP (R01083, EC 4.3.2.2). Catalysed by adenylosuccinate lyase: FB03_07335.
Step 3: AMP <=> ADP. ATP + AMP <=> 2 ADP (R00127, EC 2.7.4.3). Catalysed by adenylate kinase: FB03_03830.
Step 4: ADP <=> ATP. Reaction R00331. No gene is listed for this step.

[Pyrimidine deoxyribonucleotide biosynthesis, UDP => dTTP (module M00938, partly present)]
Step 1: UDP <=> dUDP. Reaction R02018 (FB03_07030, FB03_07050, FB03_07435), as in step 7 of module M00053.
Step 2: dUDP <=> dUTP. Reaction R02331. No gene is listed for this step.
Step 3: dUTP => dUMP. Reaction R02100. No gene is listed for this step.
Step 4: dUMP => dTMP. dUMP + 5,10-Methylenetetrahydrofolate <=> Dihydrofolate + dTMP (R02101, EC 2.1.1.45). Catalysed by thymidylate synthase: FB03_08815.
Step 5: dTMP => dTDP. ATP + dTMP <=> ADP + dTDP (R02094, EC 2.7.4.9). Catalysed by dTMP kinase: FB03_05220.
Step 6: dTDP <=> dTTP. Reaction R02093. No gene is listed for this step.

[Further reactions]
IMP => Inosine. IMP + H2O <=> Inosine + Orthophosphate (R01126, EC 3.1.3.5). Catalysed by 5'-nucleotidase: FB03_03645; 5'-nucleotidase: FB03_05375.
AMP => Adenosine. AMP + H2O <=> Adenosine + Orthophosphate (R00183, EC 3.1.3.5). Catalysed by 5'-nucleotidase: FB03_03645; 5'-nucleotidase: FB03_05375.
UMP <=> UDP. ATP + UMP <=> ADP + UDP (R00158, EC 2.7.4.22). Catalysed by uridylate kinase: pyrH (FB03_00650).
GMP => Guanosine. GMP + H2O <=> Guanosine + Orthophosphate (R01227, EC 3.1.3.5). Catalysed by 5'-nucleotidase: FB03_03645; 5'-nucleotidase: FB03_05375.
Adenine <=> AMP. AMP + Diphosphate <=> Adenine + 5-Phospho-alpha-D-ribose 1-diphosphate (R00190, EC 2.4.2.7). Catalysed by adenine phosphoribosyltransferase: FB03_01605.
Adenine => Hypoxanthine. Adenine + H2O <=> Hypoxanthine + Ammonia (R01244, EC 3.5.4.2). Catalysed by adenine deaminase: FB03_02265; adenine deaminase: FB03_02270.
Hypoxanthine => IMP. IMP + Diphosphate <=> Hypoxanthine + 5-Phospho-alpha-D-ribose 1-diphosphate (R01132, EC 2.4.2.8). Catalysed by hypoxanthine phosphoribosyltransferase: FB03_08005.
dGTP => Deoxyguanosine. dGTP + H2O <=> Deoxyguanosine + Triphosphate (R01856, EC 3.1.5.1). Catalysed by dGTPase: FB03_01055.
dGMP => Deoxyguanosine. dGMP + H2O <=> Deoxyguanosine + Orthophosphate (R01968, EC 3.1.3.5). Catalysed by 5'-nucleotidase: FB03_03645; 5'-nucleotidase: FB03_05375.
Guanine => GMP. GMP + Diphosphate <=> Guanine + 5-Phospho-alpha-D-ribose 1-diphosphate (R01229, EC 2.4.2.8). Catalysed by hypoxanthine phosphoribosyltransferase: FB03_08005.
dGMP <=> dGDP. ATP + dGMP <=> ADP + dGDP (R02090, EC 2.7.4.8). Catalysed by guanylate kinase: FB03_02380.
Cytosine => Uracil. Cytosine + H2O <=> Uracil + Ammonia (R00974, EC 3.5.4.1). Catalysed by cytosine/creatinine deaminase: FB03_07525.
Uracil => UMP. UMP + Diphosphate <=> Uracil + 5-Phospho-alpha-D-ribose 1-diphosphate (R00966, EC 2.4.2.9). Catalysed by uracil phosphoribosyltransferase: FB03_07130.
UMP => Uridine. UMP + H2O <=> Uridine + Orthophosphate (R00963, EC 3.1.3.5). Catalysed by 5'-nucleotidase: FB03_03645; 5'-nucleotidase: FB03_05375.
Uridine => Uracil. Uridine + H2O <=> Uracil + D-Ribose (R01080, EC 3.2.2.3). Catalysed by inosine/uridine nucleosidase: rihB (FB03_00490).
CMP => Cytidine. CMP + H2O <=> Cytidine + Orthophosphate (R00511, EC 3.1.3.5). Catalysed by 5'-nucleotidase: FB03_03645; 5'-nucleotidase: FB03_05375.
dUMP => dUDP. ATP + dUMP <=> ADP + dUDP (R02098, EC 2.7.4.9). Catalysed by dTMP kinase: FB03_05220.
dUMP => Deoxyuridine. dUMP + H2O <=> Deoxyuridine + Orthophosphate (R02102, EC 3.1.3.5). Catalysed by 5'-nucleotidase: FB03_03645; 5'-nucleotidase: FB03_05375.
dCMP => Deoxycytidine. dCMP + H2O <=> Deoxycytidine + Orthophosphate (R01664, EC 3.1.3.5). Catalysed by 5'-nucleotidase: FB03_03645; 5'-nucleotidase: FB03_05375.
dCTP => dUTP. dCTP + H2O <=> dUTP + Ammonia (R02325, EC 3.5.4.13). Catalysed by dCTP deaminase: FB03_07625.
dTMP => Thymidine. dTMP + H2O <=> Thymidine + Orthophosphate (R01569, EC 3.1.3.5). Catalysed by 5'-nucleotidase: FB03_03645; 5'-nucleotidase: FB03_05375.
dTTP => dTMP. dTTP + H2O <=> dTMP + Diphosphate (R11323, EC 3.6.1.-). Catalysed by nucleoside triphosphate pyrophosphatase: FB03_04340.
Inosine => Hypoxanthine. Inosine + H2O <=> Hypoxanthine + D-Ribose (R01770, EC 3.2.2.2). Catalysed by inosine/uridine nucleosidase: rihB.
Xanthine => Xanthosine 5'-phosphate. Xanthosine 5'-phosphate + Diphosphate <=> Xanthine + 5-Phospho-alpha-D-ribose 1-diphosphate (R02142, EC 2.4.2.8). Catalysed by hypoxanthine phosphoribosyltransferase: FB03_08005.
Xanthosine 5'-phosphate => Xanthosine. Xanthosine 5'-phosphate + H2O <=> Xanthosine + Orthophosphate (R02719, EC 3.1.3.5). Catalysed by 5'-nucleotidase: FB03_03645; 5'-nucleotidase: FB03_05375.
ATP => dATP. ATP + Formate <=> dATP + CO2 + H2O (R11634, EC 1.1.98.6). Catalysed by ribonucleoside-triphosphate reductase (formate): FB03_08755.
GTP => dGTP. GTP + Formate <=> dGTP + CO2 + H2O (R11633, EC 1.1.98.6). Catalysed by ribonucleoside-triphosphate reductase (formate): FB03_08755.
UTP => UMP. UTP + H2O <=> UMP + Diphosphate (R00662, EC 3.6.1.-). Catalysed by nucleoside triphosphate pyrophosphatase: FB03_04340.
UTP => dUTP. UTP + Formate <=> dUTP + CO2 + H2O (R11635, EC 1.1.98.6). Catalysed by ribonucleoside-triphosphate reductase (formate): FB03_08755.
CTP => CMP. CTP + H2O <=> CMP + Diphosphate (R00515, EC 3.6.1.-). Catalysed by nucleoside triphosphate pyrophosphatase: FB03_04340.
CTP => dCTP. CTP + Formate <=> dCTP + CO2 + H2O (R11636, EC 1.1.98.6). Catalysed by ribonucleoside-triphosphate reductase (formate): FB03_08755.
XTP => Xanthosine 5'-phosphate. XTP + H2O <=> Xanthosine 5'-phosphate + Diphosphate (R02720, EC 3.6.1.66). Catalysed by XTP/dITP diphosphohydrolase: FB03_03020.
dITP => 2'-Deoxyinosine 5'-phosphate. dITP + H2O <=> 2'-Deoxyinosine 5'-phosphate + Diphosphate (R03531, EC 3.6.1.66). Catalysed by XTP/dITP diphosphohydrolase: FB03_03020.
2'-Deoxyinosine 5'-phosphate => Deoxyinosine. 2'-Deoxyinosine 5'-phosphate + H2O <=> Deoxyinosine + Orthophosphate (R12958, EC 3.1.3.5). Catalysed by 5'-nucleotidase: FB03_03645; 5'-nucleotidase: FB03_05375.
dAMP <=> dADP. ATP + dAMP <=> ADP + dADP (R01547, EC 2.7.4.3). Catalysed by adenylate kinase: FB03_03830.
dAMP => Deoxyadenosine. dAMP + H2O <=> Deoxyadenosine + Orthophosphate (R02088, EC 3.1.3.5). Catalysed by 5'-nucleotidase: FB03_03645; 5'-nucleotidase: FB03_05375.
